AGORA2 Helicobacter pylori 98 10: Alanine and aspartate metabolism
Organism: Helicobacter pylori 98 10
10 reactions and 10 genes.
Reactions are grouped by the subsystem they have in other AGORA2 strains.

1. L-alanine dehydrogenase, EC 1.4.1.1
   L-alanine + H2O + NAD+ → H+ + NADH + Ammonium + Pyruvate  (cytoplasm)
   Genes: 544405.3.652.peg

2. Alanine Racemase, EC 5.1.1.1
   L-alanine ⇌ D-alanine  (cytoplasm)
   Genes: 544405.3.768.peg

3. D-alanine--D-alanine ligase (EC 6.3.2.4)
   2 D-alanine + ATP → ADP + D-Alanyl-D-alanine + H+ + phosphate  (cytoplasm)

4. D-Amino acid dehydrogenase, EC 1.4.99.1
   D-alanine + FAD + H2O → FADH2 + Ammonium + Pyruvate  (cytoplasm)
   Genes: HP9810_RS05710

5. Argininosuccinate Lyase, EC 4.3.2.1
   N(omega)-(L-Arginino)succinate ⇌ L-arginine + Fumarate  (cytoplasm)
   Genes: 544405.3.1476_25.peg

6. L Aspartate ammonia ligase ADP forming, irreversible
   L-aspartate + ATP + Ammonium → ADP + L-asparagine + H+ + phosphate  (cytoplasm)
   Genes: WP_001197200.1

7. L-Asparagine:hydroxylamine gamma-aspartyltransferase
   L-asparagine + H+ + Hydroxylamine ⇌ L-Aspartylhydroxamate + Ammonium  (cytoplasm)
   Genes: WP_000117351.1

8. L-Asparagine Amidohydrolase / Cyanoamino Acid Metabolism / Nitrogen Metabolism Ec:3.5.1.1 Ec:3.5.1.38
   L-asparagine + H2O → L-aspartate + Ammonium  (cytoplasm)
   Genes: 544405.3.568_15.peg

9. L-aspartase, EC 4.3.1.1
   L-aspartate → Fumarate + Ammonium  (cytoplasm)
   Genes: WP_001217514.1 or HP9810_RS09405

10. Aspartate Transaminase, EC 2.6.1.1
   2-Oxoglutarate + L-aspartate ⇌ L-glutamate + Oxaloacetate  (cytoplasm)
   Genes: 544405.3.472.peg